One subsystem of AGORA2 Campylobacter upsaliensis JV21, a genome-scale metabolic model of Campylobacter upsaliensis JV21, version 2.01: 11 reactions and 13 genes.

1. adenylsuccinate lyase, EC 4.3.2.2
   N6-(1,2-Dicarboxyethyl)-AMP <-> AMP + Fumarate  (cytosol)
   Genes: 888826.3.peg.1282 or 888826.3.peg.416

2. adenylosuccinate lyase, EC 4.3.2.2
   (S)-2-[5-Amino-1-(5-phospho-D-ribosyl)imidazole-4-carboxamido]succinate <-> 5-Amino-1-(5-Phospho-D-ribosyl)imidazole-4-carboxamide + Fumarate  (cytosol)
   Genes: 888826.3.peg.1282 or 888826.3.peg.416

3. Phosphoribosylaminoimidazolecarboxamide Formyltransferase, EC 2.1.2.3
   10-Formyltetrahydrofolate + 5-Amino-1-(5-Phospho-D-ribosyl)imidazole-4-carboxamide <-> 5-Formamido-1-(5-phospho-D-ribosyl)imidazole-4-carboxamide + 5,6,7,8-Tetrahydrofolate  (cytosol)
   Genes: 888826.3.578_12.peg

4. IMP Cyclohydrolase, EC 2.1.2.3, 3.5.4.10
   H2O + IMP <-> 5-Formamido-1-(5-phospho-D-ribosyl)imidazole-4-carboxamide  (cytosol)
   Genes: 888826.3.578_12.peg

5. Glutamine Phosphoribosyldiphosphate Amidotransferase, EC 2.4.2.14
   L-glutamine + H2O + 5-Phospho-alpha-D-ribose 1-diphosphate -> L-glutamate + Diphosphate + 5-Phospho-beta-D-ribosylamine  (cytosol)
   Genes: 888826.3.1024.peg or 888826.3.1139.peg

6. phosphoribosylglycinamide synthetase, EC 6.3.4.13
   ATP + Glycine + 5-Phospho-beta-D-ribosylamine -> ADP + N1-(5-Phospho-D-ribosyl)glycinamide + H+ + phosphate  (cytosol)
   Genes: 888826.3.623.peg

7. phosphoribosylglycinamide formyltransferase, irreversible, EC 2.1.2.2
   10-Formyltetrahydrofolate + N1-(5-Phospho-D-ribosyl)glycinamide -> N2-Formyl-N1-(5-phospho-D-ribosyl)glycinamide + H+ + 5,6,7,8-Tetrahydrofolate  (cytosol)
   Genes: 888826.3.951_3.peg

8. Phosphoribosylformylglycinamidine Synthase, EC 6.3.5.3
   ATP + N2-Formyl-N1-(5-phospho-D-ribosyl)glycinamide + L-glutamine + H2O -> ADP + 2-(Formamido)-N1-(5-phospho-D-ribosyl)acetamidine + L-glutamate + H+ + phosphate  (cytosol)
   Genes: 888826.3.1494_6.peg or 888826.3.1495_7.peg or 888826.3.474_5.peg

9. phosphoribosylaminoimidazole synthase, EC 6.3.3.1
   ATP + 2-(Formamido)-N1-(5-phospho-D-ribosyl)acetamidine -> ADP + 5-amino-1-(5-phospho-D-ribosyl)imidazole + 2 H+ + phosphate  (cytosol)
   Genes: 888826.3.1416_8.peg

10. Phosphoribosylaminoimidazole carboxylase, EC 4.1.1.21
   5-amino-1-(5-phospho-D-ribosyl)imidazole + ATP + Bicarbonate -> 5-amino-1-(5-phospho-D-ribosyl)imidazole-4-carboxylate + ADP + H+ + phosphate  (cytosol)
   Genes: 888826.3.560_22.peg

11. phosphoribosylaminoimidazolesuccinocarboxamide synthase, EC 6.3.2.6
   5-amino-1-(5-phospho-D-ribosyl)imidazole-4-carboxylate + L-aspartate + ATP -> (S)-2-[5-Amino-1-(5-phospho-D-ribosyl)imidazole-4-carboxamido]succinate + ADP + H+ + phosphate  (cytosol)
   Genes: 888826.3.1496_10.peg

Subsystem: Purine synthesis